One subsystem of Path2Models BMID000000141831, a genome-scale metabolic model of Saccharophagus degradans (strain 2-40 / ATCC 43961 / DSM 17024): 2 reactions and 1 gene.
The model assigns no subsystems; reactions are grouped by the KEGG pathway of their KEGG reaction, so a group may be only a fragment of its pathway. Arrows are two-way because the pipeline did not curate directions.

1. 4-fluoromuconolactone lactonohydrolase, EC 3.1.1.45
   H2O + 4-Fluoromuconolactone ⇌ 2 H(+) + maleylacetate + fluoride  (intracellular)
   Genes: SDE_RS08090
   KEGG R08121

2. 5-fluoromuconolactone lactonohydrolase, EC 3.1.1.45
   H2O + 5-Fluoromuconolactone ⇌ 2 H(+) + maleylacetate + fluoride  (intracellular)
   Genes: SDE_RS08090
   KEGG R08120

Subsystem: Fluorobenzoate degradation